One subsystem of GCA_006742065.1 (dienerlab/2026_strain_course), a genome-scale metabolic model of an organism or community that the file does not name: 20 reactions and 8 genes.

1. Ethanol:NAD+ oxidoreductase, EC 1.1.1.1
   NAD + Ethanol <=> H+ + NADH + Acetaldehyde  (cytosol)
   Genes: AP019716_1_3417 or AP019716_1_3419 or AP019716_1_3423 or AP019717_1_248 or AP019717_1_443
   KEGG R00754; MetaNetX MNXR95725

2. acetaldehyde:NAD+ oxidoreductase (CoA-acetylating), EC 1.2.1.10
   NAD + CoA + Acetaldehyde <=> H+ + NADH + Acetyl-CoA  (cytosol)
   Genes: AP019716_1_3417
   KEGG R00228; MetaNetX MNXR95210

3. Glycerol:NAD+ oxidoreductase, EC 1.1.1.1
   NAD + Glycerol <=> H+ + NADH + D-Glyceraldehyde  (cytosol)
   Genes: AP019716_1_2038 or AP019716_1_3417 or AP019716_1_3419 or AP019716_1_3423 or AP019717_1_21 or AP019717_1_248 or AP019717_1_272 or AP019717_1_443
   KEGG R01036; MetaNetX MNXR95709

4. butanal:NAD+ oxidoreductase (CoA-acylating), EC 1.2.1.57
   NAD + CoA + Butanal <=> H+ + NADH + Butyryl-CoA  (cytosol)
   Genes: AP019716_1_3417
   KEGG R01172; MetaNetX MNXR96320

5. Retinol:NAD+ oxidoreductase, EC 1.1.1.1
   NAD + Retinol <=> H+ + NADH + Retinal  (cytosol)
   Genes: AP019716_1_3417 or AP019716_1_3419 or AP019716_1_3423 or AP019717_1_248 or AP019717_1_443
   KEGG R02124; MetaNetX MNXR103439

6. (R)-Mevalonate:NAD+ oxidoreductase, EC 1.1.1.1
   NADH + Mevaldate => NAD + Mevalonic acid  (cytosol)
   Genes: AP019716_1_3417 or AP019716_1_3419 or AP019716_1_3423 or AP019717_1_248 or AP019717_1_443
   KEGG R02246; MetaNetX MNXR107403

7. Propane-1,3-diol:NAD+ 1-oxidoreductase, EC 1.1.1.1
   H+ + NADH + Propanal <=> NAD + Optal  (cytosol)
   Genes: AP019716_1_3417 or AP019716_1_3419 or AP019716_1_3423 or AP019717_1_248 or AP019717_1_443
   KEGG R02377; MetaNetX MNXR95727

8. Phenylethylalcohol:NAD+ oxidoreductase, EC 1.1.1.1
   NAD + 2-phenylethanol <=> H+ + NADH + alpha-Tolualdehyde  (cytosol)
   Genes: AP019716_1_3417 or AP019716_1_3419 or AP019716_1_3423 or AP019717_1_248 or AP019717_1_443
   KEGG R02611; MetaNetX MNXR95722

9. 4-Hydroxyphenylethanol:NAD+ oxidoreductase, EC 1.1.1.1
   NAD + Tyrosol <=> H+ + NADH + 4-Hydroxyphenylacetaldehyde  (cytosol)
   Genes: AP019716_1_3417 or AP019716_1_3419 or AP019716_1_3423 or AP019717_1_248 or AP019717_1_443
   KEGG R04304; MetaNetX MNXR108795

10. rxn03282, EC 1.1.1.1
   NAD + 5beta-Cholestane-3alpha,7alpha,26-triol <=> H+ + NADH + 3alpha,7alpha-Dihydroxy-5beta-cholestan-26-al  (cytosol)
   Genes: AP019716_1_3417 or AP019716_1_3419 or AP019716_1_3423 or AP019717_1_248 or AP019717_1_443
   KEGG R04805; MetaNetX MNXR109129

11. 3,4-Dihydroxyphenylethyleneglycol:NAD+ oxidoreductase, EC 1.1.1.1
   NAD + 3,4-Dihydroxyphenylethyleneglycol <=> H+ + NADH + 3,4-Dihydroxymandelaldehyde  (cytosol)
   Genes: AP019716_1_3417 or AP019716_1_3419 or AP019716_1_3423 or AP019717_1_248 or AP019717_1_443
   KEGG R04880; MetaNetX MNXR94833

12. 3-Methylbutanol:NAD(P) oxidoreductase, EC 1.1.1.1
   NAD + Isoamyl alcohol <=> H+ + NADH + 3-Methylbutanal  (cytosol)
   Genes: AP019716_1_3417 or AP019716_1_3419 or AP019716_1_3423 or AP019717_1_248 or AP019717_1_443
   MetaNetX MNXR95720

13. 1-hydroxymethylnaphthalene:NAD+ oxidoreductase, EC 1.1.1.1
   NAD + 1-Naphthalenemethanol <=> H+ + NADH + 1-Naphthaldehyde  (cytosol)
   Genes: AP019716_1_3417 or AP019716_1_3419 or AP019716_1_3423 or AP019717_1_248 or AP019717_1_443
   KEGG R06917; MetaNetX MNXR110642

14. (2-naphthyl)methanol:NAD+ oxidoreductase, EC 1.1.1.1
   NAD + (2-Naphthyl)methanol <=> H+ + NADH + 2-Naphthaldehyde  (cytosol)
   Genes: AP019716_1_3417 or AP019716_1_3419 or AP019716_1_3423 or AP019717_1_248 or AP019717_1_443
   KEGG R06927; MetaNetX MNXR110652

15. Trichloroethanol:NAD+ oxidoreductase, EC 1.1.1.1
   H+ + NADH + Chloral hydrate => H2O + NAD + Trichloroethanol  (cytosol)
   Genes: AP019716_1_3417 or AP019716_1_3419 or AP019716_1_3423 or AP019717_1_248 or AP019717_1_443
   KEGG R07105; MetaNetX MNXR110813

16. alcophosphamide:NAD+ oxidoreductase, EC 1.1.1.1
   H+ + NADH + Aldophosphamide <=> NAD + Alcophosphamide  (cytosol)
   Genes: AP019716_1_3417 or AP019716_1_3419 or AP019716_1_3423 or AP019717_1_248 or AP019717_1_443
   KEGG R08281; MetaNetX MNXR111836

17. 2-phenyl-1,3-propanediol monocarbamate:NAD+ oxidoreductase, EC 1.1.1.1
   NAD + 2-Phenyl-1,3-propanediol monocarbamate <=> H+ + NADH + 3-Carbamoyl-2-phenylpropionaldehyde  (cytosol)
   Genes: AP019716_1_3417 or AP019716_1_3419 or AP019716_1_3423 or AP019717_1_248 or AP019717_1_443
   KEGG R08306; MetaNetX MNXR111858

18. 4-hydroxy-5-phenyltetrahydro-1,3-oxazin-2-one:NAD+ oxidoreductase, EC 1.1.1.1
   NAD + 4-Hydroxy-5-phenyltetrahydro-1,3-oxazin-2-one <=> H+ + NADH + 5-Phenyl-1,3-oxazinane-2,4-dione  (cytosol)
   Genes: AP019716_1_3417 or AP019716_1_3419 or AP019716_1_3423 or AP019717_1_248 or AP019717_1_443
   KEGG R08310; MetaNetX MNXR111862

19. trans-3-Chloro-2-propene-1-ol:NAD+ oxidoreductase, EC 1.1.1.1
   NAD + trans-3-Chloro-2-propene-1-ol <=> H+ + NADH + 3-Chloroallyl aldehyde  (cytosol)
   Genes: AP019716_1_3417 or AP019716_1_3419 or AP019716_1_3423 or AP019717_1_248 or AP019717_1_443
   KEGG R05233; MetaNetX MNXR109409

20. cis-3-Chloro-2-propene-1-ol:NAD+ oxidoreductase, EC 1.1.1.1
   NAD + cis-3-Chloro-2-propene-1-ol <=> H+ + NADH + cis-3-Chloroallyl aldehyde  (cytosol)
   Genes: AP019716_1_3417 or AP019716_1_3419 or AP019716_1_3423 or AP019717_1_248 or AP019717_1_443
   KEGG R05234; MetaNetX MNXR109410

Genes: AP019716_1_3417, AP019716_1_3419, AP019716_1_3423, AP019717_1_248, AP019717_1_443, AP019716_1_2038, AP019717_1_21, AP019717_1_272

Subsystem: ethanol degradation I